blankName (saracardoso/Metabolic_Models): Starch and sucrose metabolism
Organism: Homo sapiens
38 reactions and 31 genes.

1. MAR04122, EC 1.1.1.22
   H2O + 2 NAD+ + UDP-glucose => 3 H+ + 2 NADH + UDP-glucuronate  (cytosol)
   Genes: UGDH
   Evidence: PMID 9737970, 9850599

2. MAR04837, EC 3.2.1.28
   H2O + trehalose => 2 glucose  (extracellular)
   Genes: TREH or PGGHG
   Evidence: PMID 5125320, 8222277, 8773341, 9427547 Closed in the default model.

3. MAR09727, EC 2.4.1.11
   UDP-glucose => H+ + UDP + glycogen  (cytosol)
   Genes: GYS1 or GYS2 or PPP1R3C or PPP1R3B

4. MAR08568, EC 3.2.1.1
   H2O + maltodecaose => fructose + maltononaose  (cytosol)
   Genes: LYZL1 or AMY1B or AMY1C or AMY1A or AMY2B or AMY2A Closed in the default model.

5. MAR08570, EC 3.2.1.1
   2 H2O + maltononaose => 2 fructose + maltoheptaose  (cytosol)
   Genes: LYZL1 or AMY1B or AMY1C or AMY1A or AMY2B or AMY2A Closed in the default model.

6. MAR08572, EC 3.2.1.1
   H2O + maltoheptaose => fructose + maltohexaose  (cytosol)
   Genes: LYZL1 or AMY1B or AMY1C or AMY1A or AMY2B or AMY2A Closed in the default model.

7. MAR08574, EC 3.2.1.1
   H2O + maltohexaose => fructose + maltopentaose  (cytosol)
   Genes: LYZL1 or AMY1B or AMY1C or AMY1A or AMY2B or AMY2A Closed in the default model.

8. MAR08576, EC 3.2.1.1
   H2O + maltopentaose => fructose + maltotetraose  (cytosol)
   Genes: LYZL1 or AMY1B or AMY1C or AMY1A or AMY2B or AMY2A Closed in the default model.

9. MAR08578, EC 3.2.1.1
   H2O + maltotetraose => fructose + maltotriose  (cytosol)
   Genes: LYZL1 or AMY1B or AMY1C or AMY1A or AMY2B or AMY2A

10. MAR08591, EC 3.2.1.20
   H2O + maltotriose => glucose + maltose  (cytosol)
   Genes: GANC or MGAM

11. MAR08582, EC 3.2.1.1
   H2O + maltose => 2 fructose  (cytosol)
   Genes: LYZL1 or AMY1B or AMY1C or AMY1A or AMY2B or AMY2A Closed in the default model.

12. MAR08587, EC 3.2.1.20
   H2O + maltose => 2 glucose  (cytosol)
   Genes: GANC or MGAM Closed in the default model.

13. MAR08580, EC 3.2.1.1
   H2O + maltotriose => fructose + maltose  (cytosol)
   Genes: LYZL1 or AMY1B or AMY1C or AMY1A or AMY2B or AMY2A Closed in the default model.

14. MAR08569, EC 3.2.1.1
   H2O + maltodecaose => glucose + maltononaose  (extracellular)
   Genes: LYZL1 or AMY1B or AMY1C or AMY1A or AMY2B or AMY2A Closed in the default model.

15. MAR08571, EC 3.2.1.1
   2 H2O + maltononaose => 2 glucose + maltoheptaose  (extracellular)
   Genes: LYZL1 or AMY1B or AMY1C or AMY1A or AMY2B or AMY2A Closed in the default model.

16. MAR08573, EC 3.2.1.1
   H2O + maltoheptaose => glucose + maltohexaose  (extracellular)
   Genes: LYZL1 or AMY1B or AMY1C or AMY1A or AMY2B or AMY2A Closed in the default model.

17. MAR08575, EC 3.2.1.1
   H2O + maltohexaose => glucose + maltopentaose  (extracellular)
   Genes: LYZL1 or AMY1B or AMY1C or AMY1A or AMY2B or AMY2A Closed in the default model.

18. MAR08577, EC 3.2.1.1
   H2O + maltopentaose => glucose + maltotetraose  (extracellular)
   Genes: LYZL1 or AMY1B or AMY1C or AMY1A or AMY2B or AMY2A Closed in the default model.

19. MAR08579, EC 3.2.1.1
   H2O + maltotetraose => glucose + maltotriose  (extracellular)
   Genes: LYZL1 or AMY1B or AMY1C or AMY1A or AMY2B or AMY2A Closed in the default model.

20. MAR08581, EC 3.2.1.1
   H2O + maltotriose => glucose + maltose  (extracellular)
   Genes: LYZL1 or AMY1B or AMY1C or AMY1A or AMY2B or AMY2A Closed in the default model.

21. MAR03989, EC 3.2.1.20
   H2O + maltose => 2 glucose  (extracellular)
   Genes: CAPN3 or GAA or GANC or MGAM
   Evidence: PMID 1885588, 2141837, 3128290, 6362728, 7358666 Closed in the default model.

22. MAR08592, EC 3.2.1.20
   H2O + maltotriose => glucose + maltose  (lysosome)
   Genes: GAA Closed in the default model.

23. MAR08589, EC 3.2.1.20
   H2O + maltose => 2 glucose  (lysosome)
   Genes: GAA Closed in the default model.

24. MAR08583, EC 3.2.1.3
   8 H2O + starch structure 1 => 8 glucose + starch structure 2  (extracellular)
   Genes: MGAM Closed in the default model.

25. MAR08584, EC 3.2.1.10
   H2O + starch structure 2 => glucose + maltose  (extracellular)
   Genes: SI Closed in the default model.

26. Alpha-Amylase, Extracellular (Glygn2 -> Glygn4) (MAR00072), EC 3.2.1.1
   8 H2O + glycogenin G4G7 => 8 glucose + Glycogen, Structure 4 (Glycogenin-1,6-{2[1,4-Glc], [1,4-Glc]})  (extracellular)
   Genes: (SLC7A9 and SLC3A1) or SLC3A2 or AMY1B or AMY1C or AMY1A or AMY2B or AMY2A Closed in the default model.

27. Oligo-1, 6-Glucosidase (Glygn4 -> Glygn5), Extracellular (MAR01560), EC 3.2.1.10
   H2O + Glycogen, Structure 4 (Glycogenin-1,6-{2[1,4-Glc], [1,4-Glc]}) => glucose + Glycogen, Structure 5 (Glycogenin-2[1,4-Glc])  (extracellular)
   Genes: SI Closed in the default model.

28. Alpha, Alpha-Trehalase (MAR01812), EC 3.2.1.28
   H2O + trehalose => 2 glucose  (cytosol)
   Genes: TREH or PGGHG Closed in the default model.

29. UDPglucose Pyrophosphohydrolase (MAR02021), EC 3.6.1.45
   H2O + UDP-glucose => 2 H+ + UMP + glucose-1-phosphate  (extracellular)
   Genes: ENPP3 or ENPP1
   Evidence: PMID 11579996, 11946484, 12429023, 12846830, 1315502, 2822037, 2848456, 3001038, 4403504, 7532398, 7860751, 8001561

30. MAR05395, EC 2.4.1.186
   glycogenin + 8 UDP-glucose => glycogenin G8 + 8 H+ + 8 UDP  (cytosol)
   Genes: GYG2 or GYG1
   Evidence: PMID 12133002, 4475632, 5810070 Closed in the default model.

31. MAR05396, EC 2.4.1.11
   glycogenin G8 + 3 UDP-glucose => glycogenin G11 + 3 H+ + 3 UDP  (cytosol)
   Genes: GYG2 or GYS1 or GYS2 or GYG1
   Evidence: PMID 12133002, 4475632, 5810070 Closed in the default model.

32. MAR05397, EC 2.4.1.18
   glycogenin G11 => glycogenin G4G7  (cytosol)
   Genes: GBE1
   Evidence: PMID 12133002, 4475632, 5810070 Closed in the default model.

33. MAR05398, EC 2.4.1.1
   glycogenin G4G7 + 3 Pi => 3 glucose-1-phosphate + glycogenin G4G4  (cytosol)
   Genes: PYGM or PYGL or PYGB
   Evidence: PMID 12133002, 4475632, 5810070 Closed in the default model.

34. MAR08585, EC 2.7.1.106
   1,3-bisphospho-D-glycerate + glucose-1-phosphate => 3-phospho-D-glycerate + glucose-1,6-bisphosphate  (cytosol)
   Genes: PGM2L1

35. MAR05399, EC 2.4.1.25
   glycogenin G4G4 => glycogenin G7G1  (cytosol)
   Genes: AGL
   Evidence: PMID 12133002, 4475632, 5810070 Closed in the default model.

36. MAR05400, EC 3.2.1.33
   glycogenin G7G1 + H2O => glucose + glycogenin G7  (cytosol)
   Genes: AGL
   Evidence: PMID 12133002, 4475632, 5810070 Closed in the default model.

37. MAR05401, EC 2.4.1.1
   glycogenin G7 + 7 Pi => 7 glucose-1-phosphate + glycogenin  (cytosol)
   Genes: PYGM or PYGL or PYGB
   Evidence: PMID 12133002, 4475632, 5810070 Closed in the default model.

38. Glycogen Debranching Enzyme (MAR01380), EC 3.2.1.33
   glycogenin G4G4 + H2O => glucose + glycogenin G7  (cytosol)
   Genes: AGL
   Evidence: PMID 1374391 Closed in the default model.

Genes: CAPN3, GAA, GANC, MGAM, UGDH, TREH, PGGHG, GYG2, GYG1, GYS1, GYS2, PPP1R3C, PPP1R3B, GBE1, PYGM, PYGL, PYGB, AGL, LYZL1, AMY1B, AMY1C, AMY1A, AMY2B, AMY2A, SI, PGM2L1, SLC7A9, SLC3A1, SLC3A2, ENPP3, ENPP1